SRR9274610.asm1 (Gibbons-Lab/2021_microbiome_course_data): One carbon pool by folate
Organism: an organism or community that the file does not name
3 reactions and 4 genes.
The model file names no subsystems; reactions are grouped by the subsystem or pathway that their identifiers have in BiGG, VMH, KEGG or MetaCyc, so a group may be only a fragment of its pathway.

- 7,8-Dihydrofolate + H+ + NADH -> NAD+ + 5,6,7,8-Tetrahydrofolate in the cytosol. Dihydrofolate reductase (NAD+) (EC 1.5.1.3), encoded by k141_88_92. KEGG R00936; MetaNetX MNXR97402.
- S Aminomethyldihydrolipoylprotein CH6NS2X + 5,6,7,8-Tetrahydrofolate -> Dihydrolipolprotein H2S2X + 5,10-Methylenetetrahydrofolate + Ammonium in the cytosol. Glycine cleavage complex (EC 2.1.2.10), encoded by k141_42_31 or (k141_42_31 and k141_79_30). KEGG R04125; MetaNetX MNXR100068.
- N1-(5-Phospho-D-ribosyl)glycinamide + H2O + 5,10-Methenyltetrahydrofolate -> N2-Formyl-N1-(5-phospho-D-ribosyl)glycinamide + 2 H+ + 5,6,7,8-Tetrahydrofolate in the cytosol. FGFT_1, encoded by k141_104_159.